Methylglyoxal Metabolism in Burkholderia pseudomallei K96243
Subsystem of Burkholderia_pseudomallei_K96243_SEED_model (yw595/SEED), a genome-scale metabolic model of Burkholderia pseudomallei K96243. It holds 4 reactions and 5 genes.

1. (R)-S-Lactoylglutathione methylglyoxal-lyase (isomerizing) (rxn01834), EC 4.4.1.5
   (R)-S-Lactoylglutathione ⇌ GSH + 2-Oxopropanal  (cytosol)
   Genes: peg.2474

2. (S)-lactaldehyde:NAD+ oxidoreductase (rxn01053), EC 1.2.1.22
   H2O + NAD + L-Lactaldehyde ⇌ NADH + 2 H+ + L-Lactate  (cytosol)
   Genes: (peg.1340) or (peg.808)

3. S-(2-Hydroxyacyl)glutathione hydrolase (rxn01274), EC 3.1.2.6
   H2O + (R)-S-Lactoylglutathione → GSH + H+ + D-Lactate  (cytosol)
   Genes: peg.3880

4. Glycerone-phosphate phospho-lyase (rxn00748), EC 4.2.3.3
   Glycerone-phosphate → Phosphate + H+ + 2-Oxopropanal  (cytosol)
   Genes: peg.3518

Genes: peg.2474, peg.1340, peg.808, peg.3880, peg.3518